91892.16 (emmamglass/PATHGENN): Reactions with no subsystem
Organism: Legionella pneumophila subsp. fraseri
103 reactions and 139 genes.
Identifiers like mmed:Mame_02196 are KEGG genes, often of other species, which seem to stand in for this genome's matching genes.

- Glycodeoxycholate + H2O <-> Deoxycholate + Glycine in the cytosol. Glycodeoxycholate amidohydrolase (EC 3.5.1.24), encoded by mmed:Mame_02196.
- 0.5 L-Alanine + 0.25 L-Arginine + 0.5 L-Asparagine + 0.5 L-Aspartate + 0.05 L-Cysteine + 0.25 L-Glutamine + 0.5 L-Glutamate + 0.5 Glycine + 0.05 L-Histidine + 0.5 L-Isoleucine + 0.5 L-Leucine + 0.5 L-Lysine + 0.25 L-Methionine + 0.5 L-Phenylalanine + 0.25 L-Proline + 0.5 L-Serine + 0.5 L-Threonine + 0.05 L-Tryptophan + 0.25 L-Tyrosine + 0.5 L-Valine + H2O + 20 ATP -> Protein biosynthesis + 20 ADP + 20 Phosphate in the cytosol. Protein biosynthesis, no gene assigned.
- 0.4 Protein biosynthesis + 0.15 RNA transcription + 0.05 DNA replication + 0.05 Lipid + 0.2 Cofactor Pool + 20 H2O + 20 ATP -> Biomass + 20 ADP + 20 Phosphate in the cytosol. Biomass Reaction, no gene assigned.
- Taurodeoxycholate + H2O <-> Taurine + Deoxycholate in the cytosol. Taurodeoxycholate amidohydrolase (EC 3.5.1.24), encoded by mmed:Mame_02196.
- 2 S-Adenosyl-L-methionine + Cobalt-precorrin 6B <-> Cobalt-precorrin 8 + CO2 + 2 S-Adenosyl-homocysteine + H+ in the cytosol. precorrin-6Y C5,15-methyltransferase (decarboxylating) (EC 2.1.1.132), encoded by pbq:C3V37_02295.
- tRNA containing 5-aminomethyl-2-thiouridine + S-Adenosyl-L-methionine <-> tRNA containing 5-methylaminomethyl-2-thiouridylate + S-Adenosyl-homocysteine + H+ in the cytosol. S-adenosyl-L-methionine:tRNA 5-methylaminomethyl-2-thiouridinemethyltransferase (EC 2.1.1.61), encoded by lpc:LPC_0953.
- O2 + L-Phenylalanine + Tetrahydrobiopterin -> 4a-Hydroxytetrahydrobiopterin + L-Tyrosine in the cytosol. L-Phenylalanine,Tetrahydrobiopterin:Oxygen Oxidoreductase(4-Hydroxylating) (EC 1.14.16.1), encoded by lph:LPV_2990.
- 4a-Hydroxytetrahydrobiopterin <-> H2O + Dihydrobiopterin in the cytosol. 4a-hydroxytetrahydrobiopterin hydro-lyase (EC 4.2.1.96), encoded by lpn:lpg1999.
- H2O2 + Methanol -> Formaldehyde + 2 H2O in the cytosol. Methanol Hydrogen Peroxide Oxidoreductase (EC 1.11.1.21, 1.11.1.6, 1.11.1.7), encoded by lph:LPV_0275 or rsa:RSal33209_0845 or lpc:LPC_2090.
- 2 GTP <-> cdiGMP + 2 PPi + 2 H+ in the cytosol. Pled (EC 2.7.7.65), encoded by tmo:TMO_2559 or azi:AzCIB_3167 or paco:AACT_2886 or gao:A2G06_00385 or gba:J421_2715 or gen:GM3709_169 or sat:SYN_00875 or arp:NIES39_C01090 or mhor:MSHOH_2111 or masw:AM586_12005 or sdr:SCD_n01506 or has:Halsa_0198 or slac:SKTS_20840 or upi:EJG51_015695 or vai:BU251_08530 or chiz:HQ393_13125 or oac:Oscil6304_3421.
- H2O + cdiGMP <-> 5'-Phosphoguanylyl(3'->5')guanosine + H+ in the cytosol. Phosphodiesterase (Misleading) (EC 3.1.4.52), encoded by setc:CFSAN001921_24510 or efe:EFER_1580 or pzu:PHZ_c0552.
- H2S + 3 H2O + NADP <-> NADPH + 5 H+ + Sulfite in the cytosol. Hydrogen Sulfide Nadp Oxidoreductase, encoded by dpg:DESPIGER_1696 or sauo:BV401_40730.
- H2S2O3 + O-Acetyl-L-serine + trdrd <-> Acetate + H+ + Sulfite + L-Cysteine + trdox in the cytosol. O3-Acetyl-L-serine acetate-lyase (adding hydrogen sulfide) (EC 2.5.1.47, 2.5.1.49), encoded by lpc:LPC_3266 or pfla:Pflav_073950.
- Malonate + H+ + Acetyl-ACP <-> Acetate + Malonyl-acyl-carrierprotein- in the cytosol. acetyl-[acyl-carrier-protein]: malonateS-[acyl-carrier-protein]transferase (EC 2.3.1.187), encoded by lph:LPV_2747.
- 16 NADPH + 15 H+ + Acetoacetyl-ACP + 7 Malonyl-acyl-carrierprotein- -> 8 H2O + 16 NADP + 7 CO2 + 7 ACP + Octadecanoyl-ACP in the cytosol. Fatty Acid Biosynthesis (N-C18:0), no gene assigned.
- Octadecanoyl-ACP + H+ + Glycerol-3-phosphate -> 1-octadecanoyl-sn-glycerol 3-phosphate + ACP in the cytosol. glycerol-3-phosphate acyltransferase (C18:0) (EC 2.3.1.15), no gene assigned.
- 1-octadecanoyl-sn-glycerol 3-phosphate + 2 H+ + Octadecanoyl-ACP -> 1,2-dioctadecanoyl-sn-glycerol 3-phosphate + ACP in the cytosol. 1-octadecanoyl-sn-glycerol 3-phosphate O-acyltransferase (n-C18:0) (EC 2.3.1.51), no gene assigned.
- 1,2-dioctadecanoyl-sn-glycerol 3-phosphate + CTP -> PPi + H+ + CDP-1,2-dioctadecanoylglycerol in the cytosol. CDP-diacylglycerol synthetase (n-C18:0) (EC 2.7.7.41), no gene assigned.
- CDP-1,2-dioctadecanoylglycerol + Glycerol-3-phosphate -> Phosphatidylglycerophosphate dioctadecanoyl + CMP in the cytosol. Phosphatidylglycerol synthase (n-C18:0) (EC 2.7.8.5), no gene assigned.
- H2O + Phosphatidylglycerophosphate dioctadecanoyl -> Phosphatidylglycerol dioctadecanoyl + Phosphate + H+ in the cytosol. phosphatidylglycerol phosphate phosphatase (n-C18:0) (EC 3.1.3.27), no gene assigned.
- 0.005 Phosphatidylglycerophosphate ditetradecanoyl + 0.005 Phosphatidylglycerophosphate dihexadecanoyl + 0.005 Phosphatidylglycerol dioctadecanoyl + 0.005 Diglucosyl-1,2 dipalmitoylglycerol + 0.005 Diglucosyl-1,2 dimyristoylglycerol + 0.005 Monoglucosyl-1,2 dipalmitoylglycerol + 0.005 Monoglucosyl-1,2 dimyristoylglycerol -> Lipid in the cytosol. Lipid composition, no gene assigned.
- NADH + H+ + Oxidized glutathione <-> NAD + 2 GSH in the cytosol. glutathione-disulfide reductase (EC 1.8.1.7), encoded by mzh:Mzhil_1631 or lpn:lpg0578 or llm:llmg_2331.
- 5 PRPP + 3 Quinolinate + H+ -> 13 CO + 3 Nicotinate ribonucleotide + 6 PPi in the cytosol. Nicotinate Nucleotide Pyrophosphate Phosphoribosyltransferase Carboxylating, encoded by lpn:lpg0807.
- Vitamin K + NADH + H+ <-> Reduced Vitamin K + NAD in the cytosol. NADH:(quinone-acceptor) oxidoreductase (EC 1.6.5.2), encoded by dat:HRM2_16600 or lpn:lpg0646 or esj:SJ05684_b55300.
- 2-Hydroxyethyl-ThPP + Pyruvate <-> TPP + (2S)-2-hydroxy-2-methyl-3-oxobutanoate in the cytosol. (S)-2-Acetolactate pyruvate-lyase (carboxylating) (EC 2.2.1.6), encoded by rub:GBA63_11955.
- 2-Oxobutyrate + 2-Hydroxyethyl-ThPP <-> 2-Aceto-2-hydroxybutanoate + TPP in the cytosol. (S)-2-Aceto-2-hydroxybutanoate pyruvate-lyase (carboxylating) (EC 2.2.1.6), encoded by rub:GBA63_11955.
- Pyruvate + 2-Hydroxyethyl-ThPP <-> TPP + ALCTT in the cytosol. 2-Acetolactate pyruvate-lyase (carboxylating) (EC 2.2.1.6), encoded by rub:GBA63_11955.
- 4 Cytochrome c2+ + O2 + 4 H+ <-> 4 Cytochrome c3+ + 2 H2O in the cytosol. Cytochrome C Oxidase (EC 1.7.2.1, 1.9.3.1), encoded by lpo:LPO_3207 or lph:LPV_3255 or rhj:HZY79_01585 or hhy:Halhy_4875 or lpn:lpg2894.
- N-Acetylmuramoyl-Ala + H2O <-> N-Acetyl-D-muramoate + L-Alanine in the cytosol. N-Acetylmuramoyl-Ala amidohydrolase (EC 3.5.1.28), encoded by lpo:LPO_2980 or serw:FY030_05705 or pei:H9L10_09515 or brr:C1N80_05275 or bmay:A7X70_03140 or stf:Ssal_01197 or vtu:IX91_13830 or fbe:FF125_08875 or vai:BU251_07290.
- NADP + 6-O-phosphonato-alpha-D-glucopyranose <-> NADPH + H+ + 6-phospho-D-glucono-1-5-lactone in the cytosol. Glucose 6-Phosphate Dehydrogenase (G6P-A) (EC 1.1.1.49), encoded by lph:LPV_0517.
- 1,3-Bisphospho-D-glycerate + H2O -> Phosphate + H+ + 3-Phosphoglycerate in the cytosol. Acylphosphatase (EC 3.6.1.7), encoded by lpf:lpl1848 or pecq:AD017_30410.
- NAD + 4-(Phosphonooxy)-threonine -> NADH + CO2 + 3-Amino-2-oxopropyl phosphate in the cytosol. 4-(phosphonooxy)threonine:NAD oxidoreductase (EC 1.1.1.262), encoded by rhj:HZY79_12550 or lpn:lpg0299.
- ATP + N-Acetyl-beta-D-glucosamine <-> 2-acetamido-2-deoxy-1-O-phosphonato-alpha-D-glucopyranose + ADP + H+ in the cytosol. ATP:N-acetyl-D-glucosamine 1-phosphotransferase (EC 2.7.1.162), encoded by ngl:RG1141_CH40130 or lpu:LPE509_02923.
- 2 S + Protein N6-(octanoyl)lysine + S-Adenosyl-L-methionine <-> Protein N6-(lipoyl)lysine + L-Methionine + H+ + 5'-Deoxyadenosine in the cytosol. Protein N6 Octanoyl Lysine Sulfur Sulfurtransferase, encoded by lpn:lpg0745.
- H2O + 2 NAD + L-Histidinol <-> 2 NADH + 3 H+ + L-Histidine in the cytosol. Histidinol dehydrogenase (EC 1.1.1.23), encoded by bcv:Bcav_2396 or lpn:lpg1199.
- Methanamine + H2O + O2 -> NH3 + H2O2 + Formaldehyde in the cytosol. methylamine:oxygen oxidoreductase (deaminating) (copper-containing) (EC 1.4.3.21), encoded by lpe:lp12_2898.
- dTDPglucose <-> dTDP-galactose in the cytosol. dTDPglucose 4-epimerase (EC 5.1.3.2), encoded by lpl:lp_1200 or bmx:BMS_1207 or vta:A2985.
- Base Q + tRNA guanine <-> tRNA queuine + Guanine in the cytosol. tRNA-guanine:queuine tRNA-ribosyltransferase (EC 2.4.2.29), encoded by lpn:lpg2003 or psf:PSE_3210 or lpc:LPC_0405.
- 2 H+ + 2 Reducedferredoxin <-> 2 Oxidizedferredoxin + H2 in the cytosol. (FeFe)-hydrogenase (EC 1.12.7.2, 1.12.99.-), encoded by thg:TCELL_1277 or emi:Emin_1130 or barc:AOA65_1904 or barc:AOA65_1722 or mig:Metig_1198.
- CO2 + H+ + Succinyl-CoA + Reducedferredoxin <-> CoA + 2-Oxoglutarate + Oxidizedferredoxin in the cytosol. 2-oxoglutarate synthase (EC 1.2.7.3), encoded by lpc:LPC_2342 or lpc:LPC_2341.
- Neurosporene + H2 -> zeta-Carotene in the cytosol. Zeta Carotene Hydrogen Donor Oxygen Oxidoreductase, encoded by afl:Aflv_2200.
- Monocarboxylic acid amide + H2O <-> NH3 + Carboxylic acid in the cytosol. Monocarboxylic acid amide amidohydrolase (EC 3.5.1.4), encoded by lagg:B0E33_10030 or lpn:lpg2852 or lpn:lpg2355.
- 2-Glyceride + H2O <-> Carboxylic acid + H+ + Glycerol in the cytosol. 2-Acylglycerol Acylhydrolase (EC 3.1.1.23), encoded by pmk:MDS_2013.
- Adenosine 3-5-bisphosphate + H2O -> Phosphate + AMP in the cytosol. 3'(2'),5'-BISPHOSPHATE-NUCLEOTIDASE-RXN (EC 3.1.3.7), encoded by kst:KSMBR1_2007 or lph:LPV_1561 or dal:Dalk_2742.
- tRNA with a 3' cytidine + CTP <-> tRNA with a 3' CC + PPi + H+ in the cytosol. CTP:tRNA cytidylyltransferase (EC 2.7.7.72), encoded by lpe:lp12_2734 or dae:Dtox_0608 or bba:Bd1820 or tbd:Tbd_2360.
- tRNA with a 3' CC + ATP <-> tRNA with a 3' CCA end + PPi + H+ in the cytosol. ATP:tRNA adenylyltransferase (EC 2.7.7.72), encoded by lpe:lp12_2734 or dae:Dtox_0608 or bba:Bd1820 or tbd:Tbd_2360.
- Selenomethionine + H2O + ATP <-> Se-Adenosylselenomethionine + Phosphate + PPi + H+ in the cytosol. Atp:L-Selenomethione S-Adenosyltransferase (EC 2.5.1.6), encoded by lph:LPV_2326.
- Starch <-> Dextrin in the cytosol. Alpha-Amylase, Amy3, Putative / 1,4-Alpha-D-Glucan Glucanohydrolase, Putative (EC 3.2.1.1), encoded by lpn:lpg1669 or lpn:lpg1671.
- 2-Propyn-1-al + H2O + NAD <-> Propynoate + NADH + 2 H+ in the cytosol. 2-Propyn-1-al:NAD+ oxidoreductase (EC 1.2.1.3), encoded by lpf:lpl1304 or bxe:Bxe_A0172.
- Citrate <-> Isocitrate in the cytosol. Aconitate Hydratase, Glyoxysome (EC 4.2.1.3), encoded by hyf:DTO96_101282 or lpn:lpg1690.
- NAD + Dihydrolipoamide <-> NADH + H+ + Lipoamide in the cytosol. Dihydrolipoamide Dehydrogenase (EC 1.8.1.4), encoded by crs:FQB35_02735 or lph:LPV_1634 or tfr:BR63_11035.
- Lipoamide + Pyruvate + H+ -> CO2 + S-Acetyldihydrolipoamide in the cytosol. PYRUVATEDECARB-RXN (EC 1.2.4.1), encoded by lpc:LPC_0980 or lpn:lpg1559 or lpn:lpg1504.
- 3-Methyl-2-oxobutanoate + H+ + Lipoamide -> S-(2-Methylpropionyl)-dihydrolipoamide + CO2 in the cytosol. 3-Methyl-2-Oxobutanoate:Lipoamide Oxidoreductase(Decarboxylating And Acceptor-2-Methylpropanoylating) (EC 1.2.4.4), encoded by phm:PSMK_10410 or lph:LPV_2911 or rtr:RTCIAT899_CH13570.
- 2-Oxo-3-methylvalerate + H+ + Lipoamide <-> S-(2-Methylbutanoyl)-dihydrolipoamide + CO2 in the cytosol. 2-oxoisovalerate dehydrogenase, putative / 3-methyl-2-oxobutanoate dehydrogenase, putative / branched-chain alpha-keto acid dehydrogenase E1 alpha subunit, putative (EC 1.2.4.4), encoded by phm:PSMK_10410 or lph:LPV_2911 or rtr:RTCIAT899_CH13570.
- 2-Dehydro-D-galactonate + NADP <-> 2,5-diketo-D-gluconate + NADPH + H+ in the cytosol. 2-dehydro-L-idonate:NADP+ 5-oxidoreductase (EC 1.1.1.274), encoded by chry:CEY12_19315 or lae:LBAT_1511.
- kdo2-lipid a + Undecaprenyl phosphate alpha-L-Ara4N <-> alpha-Kdo-(2->4)-alpha-Kdo-(2->6)-[4-P-L-Ara4N]-lipid A + (2Z,6Z,10Z,14Z,18Z,22Z,26Z,30Z,34E,38E)-3,7,11,15,19,23,27,31,35,39,43-undecamethyltetratetraconta-2,6,10,14,18,22,26,30,34,38,42-undecaen-1-yl phosphate in the cytosol. 4-amino-4-deoxy-alpha-L-arabinopyranosyl ditrans,octacis-undecaprenyl phosphate:KDO2-lipid A 4-amino-4-deoxy-alpha-L-arabinopyranosyltransferase (EC 2.4.2.43), encoded by glo:Glov_3271.
- Lipid IV(A) + Undecaprenyl phosphate alpha-L-Ara4N <-> Lipid IIA + (2Z,6Z,10Z,14Z,18Z,22Z,26Z,30Z,34E,38E)-3,7,11,15,19,23,27,31,35,39,43-undecamethyltetratetraconta-2,6,10,14,18,22,26,30,34,38,42-undecaen-1-yl phosphate in the cytosol. Undecaprenyl Phosphate-Alpha-L-Ara4N Transferase (EC 2.4.2.43), encoded by glo:Glov_3271.
- kdo2-lipid iva + Undecaprenyl phosphate alpha-L-Ara4N <-> 4'-alpha-L-Ara4N-alpha-KDO-(2->4)-alpha-KDO-(2->6)-lipid IVA + (2Z,6Z,10Z,14Z,18Z,22Z,26Z,30Z,34E,38E)-3,7,11,15,19,23,27,31,35,39,43-undecamethyltetratetraconta-2,6,10,14,18,22,26,30,34,38,42-undecaen-1-yl phosphate in the cytosol. Undecaprenyl Phosphate-Alpha-L-Ara4N Transferase (EC 2.4.2.43), encoded by glo:Glov_3271.
- Plastoquinol-9 + 2 Oxidized plastocyanin <-> Plastoquinone A + 2 Reduced plastocyanin + 2 H+ in the cytosol. Plastoquinol:oxidized-plastocyanin oxidoreductase (EC 1.10.9.1), encoded by dfs:HGD76_19120.
- Plastoquinol-1 + 2 Oxidized plastocyanin <-> Plastoquinone-1 + 2 H+ + 2 Reduced plastocyanin in the cytosol. Plastoquinol:oxidized-plastocyanin oxidoreductase (EC 1.10.9.1), encoded by dfs:HGD76_19120.
- N-Acyl-L-homoserine lactone + H2O <-> N-Acyl-L-homoserine + H+ in the cytosol. N-acyl-L-homoserine-lactone lactonohydrolase (EC 3.1.1.81), encoded by clt:CM240_0848.
- Acyl-[acyl-carrier protein] + NADP <-> trans-2,3-Dehydroacyl-[acyl-carrier protein] + NADPH + H+ in the cytosol. 1.3.1.10-RXN (EC 1.3.1.104, 1.3.1.39), encoded by lpn:lpg1854 or lpa:lpa_00572 or lpo:LPO_2824.
- Se-Methylselenocysteine + (5-L-Glutamyl)-peptide <-> 5-L-Glutamyl-Se-methylselenocysteine + Peptide in the cytosol. (5-L-Glutamyl)-Peptide:Se-Methylselenocysteine 5-Glutamyltransferase (EC 2.3.2.2), encoded by lpo:LPO_0622 or amd:AMED_0106.
- Leukotriene C4 + H2O <-> LTD4 + 2-Aminoglutaric acid in the cytosol. gamma-glutamyltranspeptidase family protein (EC 2.3.2.2), encoded by lpo:LPO_0622 or amd:AMED_0106.
- 2-Aminoglutaric acid + H+ + L-3-Cyanoalanine -> gamma-Glutamyl-3-aminopropiononitrile + H2O + CO2 in the cytosol. Gamma Glutamyl Beta Aminopropiononitrile Amidohydrolase, encoded by lpo:LPO_0622 or amd:AMED_0106.
- 5beta-Cholestane-3alpha,7alpha,26-triol + NAD <-> NADH + H+ + 3alpha,7alpha-Dihydroxy-5beta-cholestan-26-al in the cytosol. rxn03282 (EC 1.1.1.1), encoded by reh:H16_B1699 or ret:RHE_CH02884 or efq:DR75_2149.
- 3alpha,7alpha-Dihydroxy-5beta-cholestan-26-al + H2O + NAD <-> 3alpha,7alpha-Dihydroxy-5beta-cholestanate + NADH + 2 H+ in the cytosol. 3alpha,7alpha-Dihydroxy-5beta-cholestan-26-al:NAD+ oxidoreductase (EC 1.2.1.3), encoded by lpf:lpl1304 or bxe:Bxe_A0172.
- Se-Adenosylselenohomocysteine + H2O <-> Selenohomocysteine + Adenosine in the cytosol. Se-Adenosylselenohomocysteine hydrolase (EC 3.3.1.1), encoded by lpp:lpp2003 or lpn:lpg2172.
- ATP + Adenylylselenate <-> 3'-Phosphoadenylylselenate + ADP + H+ in the cytosol. ATP:adenylylsulfate 3'-phosphotransferase (EC 2.7.1.25), encoded by nio:NITINOP_1277 or pmob:HG718_01310 or dex:HWD60_19045.
- Ethanol + Q <-> Acetaldehyde + QH2 in the cytosol. ethanol:quinone oxidoreductase (EC 1.1.5.5), encoded by buz:AYM40_24795.
- 2 Obtusifoliol + 2 NADPH + 3 O2 -> 2 delta8,14 -Sterol + 2 H2O + 2 NADP + 2 Formate + 4 H+ in the cytosol. Sterol Nadph Oxygen Oxidoreductase 14 Methyl Cleaving, encoded by rrz:CS378_20960.
- 2 Lanosterol + 2 NADPH + 3 O2 -> 2 4,4-Dimethyl-5alpha-cholesta-8,14,24-trien-3beta-ol + 2 H2O + 2 NADP + 2 Formate + 4 H+ in the cytosol. Lanosterol Nadph Oxygen Oxidoreductase 14 Methyl Cleaving, encoded by rrz:CS378_20960.
- Cyanoglycoside + H2O <-> Cyanohydrin + D-Glucose in the cytosol. Cyanoglycoside glucohydrolase (EC 3.2.1.21), encoded by lxy:O159_27230.
- Galactose + D-Glucose -> LACT + H2O in the cytosol. B-Galactosidase (EC 3.2.1.108, 3.2.1.23), encoded by kpnk:BN49_2708.
- O2 + Xylitol -> Xylose + H2O2 in the cytosol. xylitol:oxygen oxidoreductase (EC 1.1.3.41), encoded by emar:D1013_02530.
- tRNA containing cnm5s2U + H2O + O2 <-> tRNA containing 5-aminomethyl-2-thiouridine + H2O2 + Glyoxalate in the cytosol. tRNA containing 5-carboxymethylaminomethyl-2-thiouridine:oxygenoxidoreductase (EC 1.5.3.-), encoded by lpc:LPC_0953.
- tRNA uridine + C15812 + ATP <-> tRNA containing s2U + C15811 + PPi + AMP in the cytosol. [enzyme]-S-sulfanylcysteine:tRNA-uridine sulfurtransferase(ATP-hydrolysing) (EC 2.8.1.4), encoded by lpn:lpg1389.
- [Protein]-L-serine + UDP-N-acetylglucosamine <-> [Protein]-3-O-(N-acetyl-D-glucosaminyl)-L-serine + UDP in the cytosol. UDP-N-acetyl-D-glucosamine:protein-O-beta-N-acetyl-D-glucosaminyl transferase (EC 2.4.1.255), encoded by prm:EW15_0049.
- 3-Oxo-2-methylpropanoate + NAD + CoA <-> NADH + CO2 + Propionyl-CoA in the cytosol. 2-Methyl-3-oxopropanoate:NAD+ oxidoreductase (CoA-propanoylating) (EC 1.2.1.27), encoded by lpn:lpg0129.
- 2-Inosose -> D-2,3-Diketo 4-deoxy-epi-inositol + H2O in the cytosol. R05659, encoded by lpu:LPE509_01546.
- Sphingosine 1-phosphate + 2 H+ <-> Phosphoethanolamine + Hexadecanal in the cytosol. Pyridoxal-Dependent Decarboxylase Family Protein (EC 4.1.2.27), encoded by lpo:LPO_2245.
- H2O + AIR -> 2 Formate + 4 H+ + 4-Amino-5-phosphomethyl-2-methylpyrimidine in the cytosol. 4-amino-2-methyl-5-phosphomethylpyrimidine synthetase, no gene assigned.
- 0.5 CTP + 0.5 UTP + 2 ATP + 0.5 GTP + H2O -> RNA transcription + 2 ADP + 2 Phosphate + PPi in the cytosol. RNA transcription, no gene assigned.
- Glycerol-3-phosphate + Myristoyl-ACP -> 1-tetradecanoyl-sn-glycerol 3-phosphate + ACP in the cytosol. glycerol-3-phosphate acyltransferase (C14:0) (EC 2.3.1.15), no gene assigned.
- 1-tetradecanoyl-sn-glycerol 3-phosphate + H+ + Myristoyl-ACP -> 1,2-ditetradecanoyl-sn-glycerol 3-phosphate + ACP in the cytosol. 1-tetradecanoyl-sn-glycerol 3-phosphate O-acyltransferase (n-C14:0) (EC 2.3.1.51), no gene assigned.
- 1,2-ditetradecanoyl-sn-glycerol 3-phosphate + CTP -> CDP-1,2-ditetradecanoylglycerol + PPi + H+ in the cytosol. CDP-diacylglycerol synthetase (n-C14:0) (EC 2.7.7.41), no gene assigned.
- Glycerol-3-phosphate + CDP-1,2-ditetradecanoylglycerol -> Phosphatidylglycerophosphate ditetradecanoyl + CMP in the cytosol. Phosphatidylglycerol synthase (n-C14:0) (EC 2.7.8.5), no gene assigned.
- H2O + 1,2-ditetradecanoyl-sn-glycerol 3-phosphate -> 1,2-Diacyl-sn-glycerol ditetradecanoyl + Phosphate + H+ in the cytosol. Phosphatidate phosphatase (n-C14:0) (EC 3.1.3.4), no gene assigned.
- UDP-glucose + 1,2-Diacyl-sn-glycerol ditetradecanoyl -> UDP + Monoglucosyl-1,2 dimyristoylglycerol in the cytosol. myristoyl-UDP-glucosyltransferase (monoglucosyl), no gene assigned.
- Monoglucosyl-1,2 dimyristoylglycerol + UDP-glucose -> Diglucosyl-1,2 dimyristoylglycerol + UDP in the cytosol. myristoyl-UDP-glucosyltransferase (diglucosyl), no gene assigned.
- dATP + 0.5 dCTP + TTP + 0.5 dGTP + 4 ATP + H2O -> DNA replication + 4 ADP + 4 Phosphate + PPi in the cytosol. DNA replication, no gene assigned.
- H+ + Glycerol-3-phosphate + Palmitoyl-CoA -> CoA + 1-hexadecanoyl-sn-glycerol 3-phosphate in the cytosol. Glycerol-3-Phosphate: Acyl-Coa Acyltransferase (16:0) (EC 2.3.1.15), no gene assigned.
- 1-hexadecanoyl-sn-glycerol 3-phosphate + Palmitoyl-CoA -> CoA + 1,2-dihexadecanoyl-sn-glycerol 3-phosphate in the cytosol. palmitoyl-1-acylglycerol-3-phosphate O-acyltransferase (EC 2.3.1.51), no gene assigned.
- 1,2-dihexadecanoyl-sn-glycerol 3-phosphate + H2O -> 1,2-Diacyl-sn-glycerol dihexadecanoyl + Phosphate + H+ in the cytosol. Phosphatidate phosphatase (n-C16:0) (EC 3.1.3.4), no gene assigned.
- UDP-glucose + 1,2-Diacyl-sn-glycerol dihexadecanoyl -> UDP + Monoglucosyl-1,2 dipalmitoylglycerol in the cytosol. palmitoyl-UDP-glucosyltransferase (monoglucosyl), no gene assigned.
- Monoglucosyl-1,2 dipalmitoylglycerol + UDP-glucose -> Diglucosyl-1,2 dipalmitoylglycerol + UDP in the cytosol. palmitoyl-UDP-glucosyltransferase (diglucosyl), no gene assigned.
- CTP + 1,2-dihexadecanoyl-sn-glycerol 3-phosphate -> PPi + H+ + CDP-1,2-dihexadecanoylglycerol in the cytosol. CDP-diacylglycerol synthetase (n-C16:0) (EC 2.7.7.41), no gene assigned.
- CDP-1,2-dihexadecanoylglycerol + Glycerol-3-phosphate -> Phosphatidylglycerophosphate dihexadecanoyl + CMP in the cytosol. Phosphatidylglycerol synthase (n-C16:0) (EC 2.7.8.5), no gene assigned.
- 0.005 BIOT + 0.005 PAN + 0.005 Pyridoxol + 0.005 Folate + 0.005 Nicotinamide + 0.005 ABEE + 0.005 Riboflavin + 0.005 Thiamin + 0.005 Co2+ + 0.005 Mn2+ + 0.005 Mg + 0.005 Na+ + 0.005 Ca2+ + 0.005 Fe2+ + 0.005 K+ + 0.005 Cl- + 0.005 Acetyl-CoA + 0.0005 CoA + 0.0005 FAD + 0.005 NAD + 0.005 NADH + 0.005 NADP + 0.005 NADPH + 0.005 ATP + 0.005 ADP + 0.5 Phosphate + 0.005 PPi + 0.005 GTP + 0.005 GDP -> Cofactor Pool in the cytosol. Cofactor Pool, no gene assigned.
- 3 H2O + 3 NADPH + Selenide -> 3 NADP + 10 H+ + Selenite in the cytosol. Hydrogen selenide:NADP+ oxidoreductase (EC 1.8.1.2), no gene assigned.
- Carboxybiotin-carboxyl-carrier protein + Acetyl-CoA <-> Malonyl-CoA + Holo-[carboxylase] in the cytosol. Acetyl-Coa Carboxylase (Biotin-Dependent) (EC 6.4.1.2), encoded by lpn:lpg0785 or fus:HMPREF0409_01574 or lpo:LPO_1326.
- 14 NADPH + Acetyl-CoA + 20 H+ + 7 Malonyl-CoA -> 6 H2O + 14 NADP + 8 CoA + 7 CO2 + Palmitate in the cytosol. B-Ketoacyl Synthetase (Palmitate, N-C16:0), no gene assigned.
- ATP + H2CO3 + Holo-[carboxylase] <-> ADP + Phosphate + H+ + Carboxybiotin-carboxyl-carrier protein in the cytosol. biotin carboxylase (EC 6.3.4.14), encoded by lpn:lpg0462.

Genes: mmed:Mame_02196, pbq:C3V37_02295, lph:LPV_2990, lph:LPV_0275, rsa:RSal33209_0845, lpc:LPC_2090, tmo:TMO_2559, azi:AzCIB_3167, paco:AACT_2886, gao:A2G06_00385, gba:J421_2715, gen:GM3709_169, sat:SYN_00875, arp:NIES39_C01090, mhor:MSHOH_2111, masw:AM586_12005, sdr:SCD_n01506, has:Halsa_0198, slac:SKTS_20840, upi:EJG51_015695, vai:BU251_08530, chiz:HQ393_13125, oac:Oscil6304_3421, dpg:DESPIGER_1696, sauo:BV401_40730, mzh:Mzhil_1631, lpn:lpg0578, llm:llmg_2331, lpn:lpg0807, dat:HRM2_16600, lpn:lpg0646, esj:SJ05684_b55300, rub:GBA63_11955, lpo:LPO_3207, lph:LPV_3255, rhj:HZY79_01585, hhy:Halhy_4875, lpn:lpg2894, lpo:LPO_2980, serw:FY030_05705, pei:H9L10_09515, brr:C1N80_05275, bmay:A7X70_03140, stf:Ssal_01197, vtu:IX91_13830, fbe:FF125_08875, vai:BU251_07290, lph:LPV_0517, lpf:lpl1848, pecq:AD017_30410, lpc:LPC_0980, lpn:lpg1559, lpn:lpg1504, setc:CFSAN001921_24510, efe:EFER_1580, pzu:PHZ_c0552, afl:Aflv_2200, rhj:HZY79_12550, lpn:lpg0299, phm:PSMK_10410, lph:LPV_2911, rtr:RTCIAT899_CH13570, ngl:RG1141_CH40130, lpu:LPE509_02923, lpn:lpg0745, bcv:Bcav_2396, lpn:lpg1199, lpe:lp12_2898, lpl:lp_1200, bmx:BMS_1207, vta:A2985, lpn:lpg2003, psf:PSE_3210, lpc:LPC_0405, lpn:lpg1999, thg:TCELL_1277, emi:Emin_1130, barc:AOA65_1904, barc:AOA65_1722, mig:Metig_1198, lagg:B0E33_10030, lpn:lpg2852, lpn:lpg2355, kst:KSMBR1_2007, lph:LPV_1561, dal:Dalk_2742, lpe:lp12_2734, dae:Dtox_0608, bba:Bd1820, tbd:Tbd_2360, lph:LPV_2326, lpn:lpg1669, lpn:lpg1671, lpf:lpl1304, bxe:Bxe_A0172, hyf:DTO96_101282, lpn:lpg1690, lpc:LPC_3266, pfla:Pflav_073950, lpn:lpg0785, fus:HMPREF0409_01574, lpo:LPO_1326, crs:FQB35_02735, lph:LPV_1634, tfr:BR63_11035, chry:CEY12_19315, lae:LBAT_1511, glo:Glov_3271, lpc:LPC_2342, lpc:LPC_2341, kpnk:BN49_2708, dfs:HGD76_19120, clt:CM240_0848, lpn:lpg1854, lpa:lpa_00572, lpo:LPO_2824, lpo:LPO_0622, amd:AMED_0106, lpn:lpg0462, reh:H16_B1699, ret:RHE_CH02884, efq:DR75_2149, lpp:lpp2003, lpn:lpg2172, nio:NITINOP_1277, pmob:HG718_01310, dex:HWD60_19045, buz:AYM40_24795, rrz:CS378_20960, lxy:O159_27230, emar:D1013_02530, lpc:LPC_0953, pmk:MDS_2013, lpn:lpg1389, prm:EW15_0049, lpn:lpg0129, lpu:LPE509_01546, lph:LPV_2747, lpo:LPO_2245